Pathway: Degradation of flavonoids - Paenibacillus sp. IHBB 10380
KEGG pathway pih00946
Organism: Paenibacillus sp. IHBB 10380 (Prokaryotes > Bacteria > Bacilli > Paenibacillus)
Genes are placed on KEGG's reference pathway by orthology. The organism may not use every step.
Class: Metabolism > Biosynthesis of other secondary metabolites

Flavonoids are polyphenolic compounds with the C6-C3-C6 skeleton structure. Natural flavonoids, including their O-glycoside and C-glycoside forms, are synthesized as plant secondary metabolites and thus ubiquitously found in foods of plant origin. Because of the potential health benefits of dietary flavonoids, there has been much interest in characterizing the involvement of gut microbiome and identifying key metabolites and their interactions. For example, equol metabolized from soy products is known to have estrogenic activity.

## Reactions
* Daidzin => Daidzein. Daidzin + H2O <=> Daidzein + beta-D-Glucose (R13051, EC 3.2.1.21). Catalysed by beta-glucosidase: UB51_19130, UB51_24880, UB51_23080.
* Genistin => Genistein. Genistin + H2O <=> Genistein + beta-D-Glucose (R13052, EC 3.2.1.21). Catalysed by beta-glucosidase: UB51_19130, UB51_24880, UB51_23080.
* Isoquercitrin => Quercetin. Isoquercitrin + H2O <=> Quercetin + beta-D-Glucose (R13065, EC 3.2.1.21). Catalysed by beta-glucosidase: UB51_19130, UB51_24880, UB51_23080.
* Naringenin 7-O-beta-D-glucoside => Naringenin. Naringenin 7-O-beta-D-glucoside + H2O <=> Naringenin + beta-D-Glucose (R13081, EC 3.2.1.21). Catalysed by beta-glucosidase: UB51_19130, UB51_24880, UB51_23080.
